Fatty acid biosynthesis in Caldithrix abyssi DSM 13497
Subsystem of KBase model GCF_001886815.1, a genome-scale metabolic model of Caldithrix abyssi DSM 13497. It holds 30 reactions and 35 genes.
The model file names no subsystems; reactions are grouped by the subsystem or pathway that their identifiers have in BiGG, VMH, KEGG or MetaCyc, so a group may be only a fragment of its pathway.

reaction | equation | compartment | EC | gene rule | PMID
biotin-carboxyl-carrier-protein:carbon-dioxide ligase (ADP-forming) | ATP + H2CO3 + Holo-[carboxylase] <-> ADP + Phosphate + H+ + Carboxybiotin-carboxyl-carrier protein | cytosol | 6.3.4.14 | Cabys_RS04655 and Cabys_RS09940 and Cabys_RS13260 and Cabys_RS09960 | -
Dodecanoyl-[acyl-carrier protein]:malonyl-CoA C-acyltransferase(decarboxylating, oxoacyl- and enoyl-reducing) | NADH + 2 H+ + (2E)-Dodecenoyl-[acp] -> NAD + Dodecanoyl-ACP | cytosol | 1.3.1.9, 2.3.1.86 | Cabys_RS03990 | -
dodecanoyl-[acyl-carrier-protein]:malonyl-[acyl-carrier-protein] C-acyltransferase (decarboxylating) | Dodecanoyl-ACP + Malonyl-acyl-carrierprotein- -> CO2 + 3-oxotetradecanoyl-acp + ACP | cytosol | 2.3.1.179, 2.3.1.180, 2.3.1.41 | Cabys_RS13690 and Cabys_RS16065 and Cabys_RS16085 and Cabys_RS15470 | -
(3R)-3-Hydroxytetradecanoyl-[acyl-carrier-protein]:NADP+ oxidoreductase | NADP + HMA <-> NADPH + 3-oxotetradecanoyl-acp | cytosol | 1.1.1.100, 2.3.1.85, 2.3.1.86 | Cabys_RS15875 and Cabys_RS16075 and Cabys_RS02650 and Cabys_RS03385 and Cabys_RS18570 and Cabys_RS03135 and Cabys_RS13685 and Cabys_RS15535 | -
[Acyl-carrier-protein] acetyltransferase | CoA + H+ + hexadecanoyl-acp <-> Palmitoyl-CoA + ACP | cytosol | - | Cabys_RS06430 and Cabys_RS16080 | -
Malonyl-CoA:[acyl-carrier-protein] S-malonyltransferase | H+ + Malonyl-CoA + ACP <-> CoA + Malonyl-acyl-carrierprotein- | cytosol | 2.3.1.39, 2.3.1.85, 2.3.1.86 | Cabys_RS06430 and Cabys_RS16080 | -
butyryl-[acyl-carrier protein]:malonyl-[acyl-carrier-protein] C-acyltransferase (decarboxylating) | Butyryl-ACP + Malonyl-acyl-carrierprotein- -> CO2 + 3-Oxohexanoyl-[acp] + ACP | cytosol | 2.3.1.179, 2.3.1.180, 2.3.1.41 | Cabys_RS13690 and Cabys_RS16065 and Cabys_RS16085 and Cabys_RS15470 | -
(3R)-3-Hydroxyhexanoyl-[acyl-carrier-protein]:NADP+ oxidoreductase | NADP + D-3-Hydroxyhexanoyl-[acp] <-> NADPH + 3-Oxohexanoyl-[acp] | cytosol | 1.1.1.100, 2.3.1.85, 2.3.1.86 | Cabys_RS15875 and Cabys_RS16075 and Cabys_RS02650 and Cabys_RS03385 and Cabys_RS18570 and Cabys_RS03135 and Cabys_RS13685 and Cabys_RS15535 | -
acetyl-CoA:[acyl-carrier-protein] S-acetyltransferase | Acetyl-CoA + ACP <-> CoA + Acetyl-ACP | cytosol | 2.3.1.179, 2.3.1.180, 2.3.1.38 | Cabys_RS13690 and Cabys_RS16065 and Cabys_RS16085 and Cabys_RS15470 | -
Acyl-[acyl-carrier-protein]:malonyl-[acyl-carrier-protein] C-acyltransferase (decarboxylating) | Malonyl-acyl-carrierprotein- + Acetyl-ACP -> CO2 + Acetoacetyl-ACP + ACP | cytosol | 2.3.1.179, 2.3.1.180, 2.3.1.41 | Cabys_RS13690 and Cabys_RS16065 and Cabys_RS16085 and Cabys_RS15470 | -
(3R)-3-Hydroxybutanoyl-[acyl-carrier protein]:NADP+ oxidoreductase | NADP + (R)-3-Hydroxybutanoyl-[acyl-carrier protein] <-> NADPH + Acetoacetyl-ACP | cytosol | 1.1.1.100, 2.3.1.85, 2.3.1.86 | Cabys_RS15875 and Cabys_RS16075 and Cabys_RS02650 and Cabys_RS03385 and Cabys_RS18570 and Cabys_RS03135 and Cabys_RS13685 and Cabys_RS15535 | -
fatty-acyl-ACP synthase (n-C14:0ACP), mitochondrial | H2O + 2 NADP + CO2 + Myristoyl-ACP + ACP -> 2 NADPH + 2 H+ + Dodecanoyl-ACP + Malonyl-acyl-carrierprotein- | cytosol | - | - | -
hexanoyl-[acyl-carrier protein]:malonyl-[acyl-carrier-protein] C-acyltransferase (decarboxylating) | H+ + Hexanoyl-ACP + Malonyl-acyl-carrierprotein- -> CO2 + 3-oxooctanoyl-acp + ACP | cytosol | 2.3.1.179, 2.3.1.180, 2.3.1.41 | Cabys_RS13690 and Cabys_RS16065 and Cabys_RS16085 and Cabys_RS15470 | -
(3R)-3-Hydroxyoctanoyl-[acyl-carrier-protein]:NADP+ oxidoreductase | NADP + (R)-3-Hydroxyoctanoyl-[acyl-carrier protein] <-> NADPH + H+ + 3-oxooctanoyl-acp | cytosol | 1.1.1.100, 2.3.1.85, 2.3.1.86 | Cabys_RS15875 and Cabys_RS16075 and Cabys_RS02650 and Cabys_RS03385 and Cabys_RS18570 and Cabys_RS03135 and Cabys_RS13685 and Cabys_RS15535 | -
Decanoyl-[acyl-carrier protein]:malonyl-[acyl-carrier-protein] C-acyltransferase (decarboxylating) | Decanoyl-ACP + Malonyl-acyl-carrierprotein- -> CO2 + 3-oxododecanoyl-acp + ACP | cytosol | 2.3.1.179, 2.3.1.180, 2.3.1.41 | Cabys_RS13690 and Cabys_RS16065 and Cabys_RS16085 and Cabys_RS15470 | -
(3R)-3-Hydroxydodecanoyl-[acyl-carrier-protein]:NADP+ oxidoreductase | NADP + D-3-Hydroxydodecanoyl-[acp] <-> NADPH + 3-oxododecanoyl-acp | cytosol | 1.1.1.100, 2.3.1.85, 2.3.1.86 | Cabys_RS15875 and Cabys_RS16075 and Cabys_RS02650 and Cabys_RS03385 and Cabys_RS18570 and Cabys_RS03135 and Cabys_RS13685 and Cabys_RS15535 | -
Tetradecanoyl-[acyl-carrier protein]:malonyl-[acyl-carrier-protein] C-acyltransferase (decarboxylating) | Myristoyl-ACP + Malonyl-acyl-carrierprotein- -> CO2 + 3-oxohexadecanoyl-acp + ACP | cytosol | 2.3.1.179, 2.3.1.180, 2.3.1.41 | Cabys_RS13690 and Cabys_RS16065 and Cabys_RS16085 and Cabys_RS15470 | -
(3R)-3-Hydroxypalmitoyl-[acyl-carrier-protein]:NADP+ oxidoreductase | NADP + R-3-hydroxypalmitoyl-acyl-carrierprotein- <-> NADPH + 3-oxohexadecanoyl-acp | cytosol | 1.1.1.100, 2.3.1.85, 2.3.1.86 | Cabys_RS15875 and Cabys_RS16075 and Cabys_RS02650 and Cabys_RS03385 and Cabys_RS18570 and Cabys_RS03135 and Cabys_RS13685 and Cabys_RS15535 | -
Octanoyl-[acyl-carrier protein]:malonyl-[acyl-carrier-protein] C-acyltransferase (decarboxylating) | Octanoyl-ACP + Malonyl-acyl-carrierprotein- -> CO2 + 3-oxodecanoyl-acp + ACP | cytosol | 2.3.1.179, 2.3.1.180, 2.3.1.41 | Cabys_RS13690 and Cabys_RS16065 and Cabys_RS16085 and Cabys_RS15470 | -
(3R)-3-Hydroxydecanoyl-[acyl-carrier-protein]:NADP+ oxidoreductase | NADP + (R)-3-Hydroxydecanoyl-[acyl-carrier protein] <-> NADPH + H+ + 3-oxodecanoyl-acp | cytosol | 1.1.1.100, 2.3.1.85, 2.3.1.86 | Cabys_RS15875 and Cabys_RS16075 and Cabys_RS02650 and Cabys_RS03385 and Cabys_RS18570 and Cabys_RS03135 and Cabys_RS13685 and Cabys_RS15535 | -
Decanoyl-[acyl-carrier protein]:malonyl-CoA C-acyltransferase(decarboxylating, oxoacyl- and enoyl-reducing) | NADH + 2 H+ + (2E)-Decenoyl-[acp] -> NAD + Decanoyl-ACP | cytosol | 1.3.1.9, 2.3.1.86 | Cabys_RS03990 | -
Butyryl-[acyl-carrier protein]:malonyl-CoA C-acyltransferase(decarboxylating, oxoacyl- and enoyl-reducing) | NADH + 2 H+ + But-2-enoyl-[acyl-carrier protein] -> NAD + Butyryl-ACP | cytosol | 1.3.1.9, 2.3.1.86 | Cabys_RS03990 | -
rxn07579 | NADH + H+ + (2E)-Octadecenoyl-[acp] <-> NAD + Stearoyl-[acyl-carrier protein] | cytosol | 1.3.1.-, 1.3.1.9 | Cabys_RS03990 | -
fatty-acid--CoA ligase (hexadecenoate), peroxisomal | ATP + CoA + hexadecenoate -> PPi + AMP + Hexadecenoyl-CoA | cytosol | - | Cabys_RS13700 and Cabys_RS01765 and Cabys_RS09730 and Cabys_RS06500 and Cabys_RS06475 and Cabys_RS06520 and Cabys_RS06485 and Cabys_RS19125 and Cabys_RS09470 and Cabys_RS06505 and Cabys_RS15620 and Cabys_RS01465 and Cabys_RS15880 and Cabys_RS06465 and Cabys_RS13415 | -
Octanoyl-[acyl-carrier protein]:malonyl-CoA C-acyltransferase(decarboxylating, oxoacyl- and enoyl-reducing) | NADH + H+ + (2E)-Octenoyl-[acp] -> NAD + Octanoyl-ACP | cytosol | 1.3.1.9, 2.3.1.86 | Cabys_RS03990 | -
Palmitate:CoA ligase (AMP-forming) | ATP + CoA + Palmitate -> PPi + AMP + H+ + Palmitoyl-CoA | cytosol | 6.2.1.3 | Cabys_RS13700 and Cabys_RS09730 and Cabys_RS01765 and Cabys_RS06500 and Cabys_RS06475 and Cabys_RS06520 and Cabys_RS06485 and Cabys_RS19125 and Cabys_RS15620 and Cabys_RS06505 and Cabys_RS09470 and Cabys_RS01465 and Cabys_RS15880 and Cabys_RS06465 and Cabys_RS13415 | -
Acetyl-CoA:carbon-dioxide ligase (ADP-forming) | ATP + Acetyl-CoA + H2CO3 <-> ADP + Phosphate + H+ + Malonyl-CoA | cytosol | 6.4.1.2 | Cabys_RS04660 | -
Hexadecanoyl-[acyl-carrier protein]:malonyl-CoA C-acyltransferase(decarboxylating, oxoacyl- and enoyl-reducing) | NADH + H+ + (2E)-Hexadecenoyl-[acp] -> NAD + hexadecanoyl-acp | cytosol | 1.3.1.9, 2.3.1.86 | Cabys_RS03990 | -
Tetradecanoyl-[acyl-carrier protein]:malonyl-CoA C-acyltransferase(decarboxylating, oxoacyl- and enoyl-reducing) | NADH + 2 H+ + (2E)-Tetradecenoyl-[acp] -> NAD + Myristoyl-ACP | cytosol | 1.3.1.9, 2.3.1.86 | Cabys_RS03990 | -
Hexanoyl-[acyl-carrier protein]:malonyl-CoA C-acyltransferase(decarboxylating, oxoacyl- and enoyl-reducing) | NADH + H+ + (2E)-Hexenoyl-[acp] -> NAD + Hexanoyl-ACP | cytosol | 1.3.1.9, 2.3.1.86 | Cabys_RS03990 | -

Genes: Cabys_RS13690, Cabys_RS16065, Cabys_RS16085, Cabys_RS15470, Cabys_RS04655, Cabys_RS09940, Cabys_RS13260, Cabys_RS09960, Cabys_RS03990, Cabys_RS06430, Cabys_RS16080, Cabys_RS15875, Cabys_RS16075, Cabys_RS02650, Cabys_RS03385, Cabys_RS18570, Cabys_RS03135, Cabys_RS13685, Cabys_RS15535, Cabys_RS13700, Cabys_RS01765, Cabys_RS09730, Cabys_RS06500, Cabys_RS06475, Cabys_RS06520, Cabys_RS06485, Cabys_RS19125, Cabys_RS09470, Cabys_RS06505, Cabys_RS15620, Cabys_RS01465, Cabys_RS15880, Cabys_RS06465, Cabys_RS13415, Cabys_RS04660